Linoleic acid metabolism in Delftia acidovorans (strain DSM 14801 / SPH-1)
Subsystem of Path2Models BMID000000141822, a genome-scale metabolic model of Delftia acidovorans (strain DSM 14801 / SPH-1). It holds 2 reactions and 3 genes.
The model assigns no subsystems; reactions are grouped by the KEGG pathway of their KEGG reaction, so a group may be only a fragment of its pathway. Arrows are two-way because the pipeline did not curate directions.

- 2 H2O + gamma-linolenate + an oxidized electron acceptor ⇌ AH2 + linoleate + dioxygen in the intracellular. Linoleoyl-CoA,hydrogen-donor:oxygen oxidoreductase (EC 1.14.19.-, 1.14.19.3), encoded by MetaCyc_GHK3_1713_MONOMER or MetaCyc_GHK3_5448_MONOMER.
- linoleate + 1-acylglycerophosphocholine ⇌ a 1,2-diacyl-sn-glycero-3-phosphocholine + H2O in the intracellular. Phosphatidylcholine 2-acylhydrolase (EC 3.1.1.4), encoded by DACI_RS02805.

Genes: DACI_RS02805, MetaCyc_GHK3_1713_MONOMER, MetaCyc_GHK3_5448_MONOMER